One subsystem of Lactobacillus paracasei subsp. paracasei Lpp228 (Tjmoutinho/Lactobacillus), a genome-scale metabolic model of Lacticaseibacillus paracasei subsp. paracasei Lpp228: 9 reactions and 13 genes.
The model file names no subsystems; reactions are grouped by the subsystem or pathway that their identifiers have in BiGG, VMH, KEGG or MetaCyc, so a group may be only a fragment of its pathway.

1. ATP:(R)-mevalonate 5-phosphotransferase, EC 2.7.1.36
   ATP + Mevalonic acid <-> ADP + H+ + 5-phosphomevalonate  (cytosol)
   Genes: 1256205_._3_._peg_._1563

2. ATP:(R)-5-phosphomevalonate phosphotransferase, EC 2.7.4.2
   ATP + H+ + 5-phosphomevalonate <-> ADP + 5-diphosphomevalonate  (cytosol)
   Genes: 1256205_._3_._peg_._2348 or 1256205_._3_._peg_._2349

3. ATP:(R)-5-diphosphomevalonate carboxy-lyase (adding ATP; isopentenyl-diphosphate-forming), EC 4.1.1.33
   ATP + 5-diphosphomevalonate -> ADP + Phosphate + CO2 + Isopentenyldiphosphate  (cytosol)
   Genes: 1256205_._3_._peg_._1564 or 1256205_._3_._peg_._1565

4. trans,trans-Farnesyl-diphosphate:isopentenyl-diphosphate farnesyltranstransferase, EC 2.5.1.29
   Isopentenyldiphosphate + Farnesyldiphosphate -> PPi + H+ + Geranylgeranyl diphosphate  (cytosol)
   Genes: (1256205_._3_._peg_._2915 or 1256205_._3_._peg_._701 or 1256205_._3_._peg_._702) or 1256205_._3_._peg_._700

5. Isopentenyl-diphosphate delta3-delta2-isomerase, EC 5.3.3.2
   Isopentenyldiphosphate <-> DMAPP  (cytosol)
   Genes: 1256205_._3_._peg_._1566

6. Dimethylallyl-diphosphate:isopentenyl-diphosphate, EC 2.5.1.1
   Isopentenyldiphosphate + DMAPP -> PPi + H+ + Geranyldiphosphate  (cytosol)
   Genes: 1256205_._3_._peg_._1614

7. Geranyl-diphosphate:isopentenyl-diphosphate geranyltrans-transferase, EC 2.5.1.10
   Isopentenyldiphosphate + Geranyldiphosphate -> PPi + H+ + Farnesyldiphosphate  (cytosol)
   Genes: 1256205_._3_._peg_._1614 or 1256205_._3_._peg_._1614

8. Undecaprenyl diphosphate synthase, EC 2.5.1.31
   8 Isopentenyldiphosphate + Farnesyldiphosphate <-> 8 PPi + 8 H+ + Bactoprenyl diphosphate  (cytosol)
   Genes: 1256205_._3_._peg_._2587

9. (R)-Mevalonate:NAD+ oxidoreductase (CoA-acetylating), EC 1.1.1.88
   2 NAD + CoA + Mevalonic acid <-> 2 NADH + 2 H+ + HMG-CoA  (cytosol)
   Genes: 1256205_._3_._peg_._972

Subsystem: Terpenoid backbone biosynthesis